ecModel_batch (SysBioChalmers/EnzymeConstrained_humanModels): Blood group biosynthesis
Organism: Homo sapiens
17 reactions and 9 genes.

reaction | equation | compartment | EC | gene rule | PMID
HMR_8275No1: (No1) | LacCer pool [Golgi apparatus] + UDP-N-acetylglucosamine [Golgi apparatus] + 0.00029869 prot_Q9BYG0 [extracellular] => H+ [Golgi apparatus] + lc3Cer [Golgi apparatus] + UDP [Golgi apparatus] | several | - | B3GNT5 | -
HMR_8276No1: (No1) | lc3Cer [Golgi apparatus] + UDP-galactose [Golgi apparatus] + 5.4616e-08 prot_Q9Y2C3 [extracellular] => H+ [Golgi apparatus] + lc4Cer [Golgi apparatus] + UDP [Golgi apparatus] | several | - | B3GALT5 | -
arm_HMR_8318: (arm) | CMP-N-acetylneuraminate + lc4Cer => pmet_HMR_8318 | Golgi apparatus | - | ST3GAL4 or ST3GAL3 | -
HMR_8318No1: (No1) | 0.00047081 prot_Q11206 [extracellular] + pmet_HMR_8318 [Golgi apparatus] => acngalacglcgalgluside heparan sulfate [Golgi apparatus] + CMP [Golgi apparatus] | several | - | ST3GAL4 | -
HMR_8318No2: (No2) | 8.6806e-06 prot_Q11203 [extracellular] + pmet_HMR_8318 [Golgi apparatus] => acngalacglcgalgluside heparan sulfate [Golgi apparatus] + CMP [Golgi apparatus] | several | - | ST3GAL3 | -
HMR_8277No1: (No1) | lc3Cer [Golgi apparatus] + UDP-galactose [Golgi apparatus] + 0.0015694 prot_Q9Y2A9 [extracellular] => H+ [Golgi apparatus] + lactoneotetraosylceramide [Golgi apparatus] + UDP [Golgi apparatus] | several | - | B3GNT3 | -
HMR_8278No1: (No1) | lactoneotetraosylceramide [Golgi apparatus] + UDP-N-acetylglucosamine [Golgi apparatus] + 0.0015694 prot_Q9NY97 [extracellular] => H+ [Golgi apparatus] + nLc5Cer [Golgi apparatus] + UDP [Golgi apparatus] | several | - | B3GNT2 | -
HMR_8279No1: (No1) | nLc5Cer [Golgi apparatus] + UDP-galactose [Golgi apparatus] + 0.0015694 prot_Q9Y2A9 [extracellular] => nLc6Cer [cytosol] + UDP [Golgi apparatus] | several | - | B3GNT3 | -
B3GNT312gNo1: UDP-GlcNac:Betagal Beta-1, 3-N-Acetylglucosaminyltransferase 3, Golgi Apparatus (No1) | nLc5Cer [Golgi apparatus] + UDP-galactose [Golgi apparatus] + 0.0015694 prot_Q9Y2A9 [extracellular] => H+ [Golgi apparatus] + nLc6Cer [Golgi apparatus] + UDP [Golgi apparatus] | several | - | B3GNT3 | -
HMR_8305No1: (No1) | nLc6Cer [Golgi apparatus] + UDP-N-acetylglucosamine [Golgi apparatus] + 0.0015694 prot_Q9NY97 [extracellular] => H+ [Golgi apparatus] + nLc7Cer [Golgi apparatus] + UDP [Golgi apparatus] | several | - | B3GNT2 | -
HMR_8306No1: (No1) | nLc7Cer [Golgi apparatus] + UDP-galactose [Golgi apparatus] + 0.0015694 prot_Q9Y2A9 [extracellular] => H+ [Golgi apparatus] + nLc8Cer [Golgi apparatus] + UDP [Golgi apparatus] | several | - | B3GNT3 | -
HMR_8316No1: (No1) | nLc6Cer [Golgi apparatus] + UDP-N-acetylglucosamine [Golgi apparatus] + 0.003781 prot_Q8N0V5 [extracellular] => G00077 [Golgi apparatus] + H+ [Golgi apparatus] + UDP [Golgi apparatus] | several | - | GCNT2 | -
HMR_8317No1: (No1) | G00077 [Golgi apparatus] + UDP-galactose [Golgi apparatus] + 0.0015694 prot_Q9Y2A9 [extracellular] => iso-nLc8Cer [cytosol] + UDP [Golgi apparatus] | several | - | B3GNT3 | -
B3GNT314gNo1: UDP-GlcNac:Betagal Beta-1, 3-N-Acetylglucosaminyltransferase 3, Golgi Apparatus (No1) | G00077 [Golgi apparatus] + UDP-galactose [Golgi apparatus] + 0.0015694 prot_Q9Y2A9 [extracellular] => H+ [Golgi apparatus] + UDP [Golgi apparatus] + I-Antigen [Golgi apparatus] | several | - | B3GNT3 | -
HMR_8337No1: (No1) | CMP-N-acetylneuraminate [Golgi apparatus] + nLc6Cer [Golgi apparatus] + 0.00047081 prot_Q9Y274 [extracellular] => CMP [Golgi apparatus] + H+ [Golgi apparatus] + VI3NeuAc-nLc6Cer [Golgi apparatus] | several | - | ST3GAL6 | -
HMR_8325No1: (No1) | CMP-N-acetylneuraminate [Golgi apparatus] + lactoneotetraosylceramide [Golgi apparatus] + 0.00047081 prot_Q9Y274 [extracellular] => CMP [Golgi apparatus] + H+ [Golgi apparatus] + sialyl-3-paragloboside [Golgi apparatus] | several | - | ST3GAL6 | -
HMR_8327No1: (No1) | CMP-N-acetylneuraminate [Golgi apparatus] + sialyl-3-paragloboside [Golgi apparatus] + 0.00047081 prot_O15466 [extracellular] => 3,8-LD1 [Golgi apparatus] + CMP [Golgi apparatus] + H+ [Golgi apparatus] | several | - | ST8SIA5 | -